One subsystem of MEintmetabat2538Balanced (celawson87/reverseEcology), a genome-scale metabolic model of an organism or community that the file does not name: 3 reactions and 1 gene.

- H+ + L-Phenylalanine -> Phenethylamine + CO2 in the cytoplasm. L-Phenylalanine carboxy-lyase (EC 4.1.1.28, 4.1.1.53), encoded by kb|g.236108.CDS.826.
- H+ + L-Tyrosine -> CO2 + Tyramine in the cytoplasm. L-Tyrosine carboxy-lyase (EC 4.1.1.25, 4.1.1.28), encoded by kb|g.236108.CDS.826.
- H+ + L-Tryptophan -> CO2 + Tryptamine in the cytoplasm. L-Tryptophan decarboxy-lyase (EC 4.1.1.28), encoded by kb|g.236108.CDS.826.

Subsystem: Auxin biosynthesis|Aromatic amino acid degradation